Path2Models BMID000000142597: Benzoxazinoid biosynthesis
Organism: Escherichia coli O104:H4 (strain 2009EL-2071)
1 reaction and 1 gene.
The model assigns no subsystems; reactions are grouped by the KEGG pathway of their KEGG reaction, so a group may be only a fragment of its pathway. Arrows are two-way because the pipeline did not curate directions.

reaction | equation | compartment | EC | gene rule | PMID
MNXR5141_i: (1S,2R)-1-C-(indol-3-yl)glycerol 3-phosphate D-glyceraldehyde-3-phosphate-lyase | indole + D-glyceraldehyde 3-phosphate <-> (1S,2R)-1-C-(indol-3-yl)glycerol 3-phosphate(2-) | intracellular | 4.1.2.8, 4.2.1.20 | O3O_11585 | -